Methionine and cysteine metabolism in Gordonibacter pamelaeae
Subsystem of Gordonibacter_pamelaeae_7_10_1_bT_DSM_19378 (TobyL98/RP2_gutFBA), a genome-scale metabolic model of Gordonibacter pamelaeae. It holds 11 reactions and 7 genes.

- H2O + S-Adenosyl-L-homocysteine ⇌ Adenosine + L-homocysteine in the cytosol. adenosylhomocysteinase, encoded by 657308.3.peg.2418.
- O-Acetyl-L-homoserine + Reduced thioredoxin + thiosulfate(2-) ⇌ H+ + acetate + L-homocysteine + Oxidized thioredoxin + Sulfite in the cytosol. O-Acetyl-L-homoserine acetate-lyase, encoded by 657308.3.peg.683.
- Reduced thioredoxin + thiosulfate(2-) + O-Acetyl-L-serine ⇌ H+ + acetate + Oxidized thioredoxin + Sulfite + L-cysteine in the cytosol. cysteine synthase (Thiosulfate), encoded by 657308.3.peg.2399.
- L-homocysteine + 5-Methyltetrahydrofolate ⇌ H+ + 5,6,7,8-Tetrahydrofolate + L-methionine in the cytosol. 5-MethyltetrahydrofolateL-homocysteine S-methyltransferase, encoded by 657308.3.peg.1006.
- H2O + ATP + L-methionine → phosphate + Diphosphate + S-Adenosyl-L-methionine in the cytosol. methionine adenosyltransferase (EC 2.5.1.6), encoded by 657308.3.peg.1878.
- H2O + L-methionine → 2-Oxobutanoate + Ammonium + Methanethiol in the cytosol. methionine g lyase (EC 4.4.1.11), no gene assigned.
- O-Acetyl-L-homoserine + Hydrogen sulfide → H+ + acetate + L-homocysteine in the cytosol. O-acetylhomoserine (thiol)-lyase (EC 2.5.1.49), encoded by 657308.3.peg.683.
- L-homoserine + Succinyl-CoA → CoA + O-Succinyl-L-homoserine in the cytosol. homoserine O-succinyltransferase (EC 2.3.1.46), encoded by 657308.3.peg.687.
- Hydrogen sulfide + O-Succinyl-L-homoserine → H+ + L-homocysteine + Succinate in the cytosol. O-succinylhomoserine lyase (H2S), irreversible (EC 2.5.1.-, 2.5.1.48), encoded by 657308.3.peg.683.
- Acetyl-CoA + L-serine → CoA + O-Acetyl-L-serine in the cytosol. Serine acetyltransferase (EC 2.3.1.30), encoded by 657308.3.peg.278.
- Hydrogen sulfide + O-Acetyl-L-serine → H+ + acetate + L-cysteine in the cytosol. cysteine synthase (EC 2.5.1.47, 2.5.1.65), encoded by 657308.3.peg.2399.

Genes: 657308.3.peg.2418, 657308.3.peg.683, 657308.3.peg.2399, 657308.3.peg.687, 657308.3.peg.1878, 657308.3.peg.1006, 657308.3.peg.278